NAD METABOLISM in an organism or community that the file does not name
Subsystem of reduced_model_S15 (LewisLabUCSD/iCHO3K), a genome-scale metabolic model of an organism or community that the file does not name. It holds 29 reactions and 47 genes.

reaction | equation | compartment | EC | gene rule | PMID
glyceraldehyde-3-phosphate dehydrogenase (NADH Repair) | h2o + NADH => (R)-Nadhx(2-) | mitochondrion | - | Gapdh | -
NAD(P)h_x epimerase | (R)-Nadhx(2-) => (6s)-6-beta-hydroxy-1,4,5,6-tetrahydronicotinamide-adenine dinucleotide | mitochondrion | - | Naxe | -
NAD(P)h_x dehydratase | atp c10h12n5o13p3 + (6s)-6-beta-hydroxy-1,4,5,6-tetrahydronicotinamide-adenine dinucleotide => H+ + NADH + adp c10h12n5o10p2 + phosphate | mitochondrion | - | Naxd | -
glyceraldehyde-3-phosphate dehydrogenase (NADPH Repair) | h2o + NADPH => (R)-Nadphx | mitochondrion | - | Gapdh | -
NAD(P)h_x epimerase | (R)-Nadphx => (S)-Nadphx | mitochondrion | - | Naxe | -
NAD(P)h_x dehydratase | atp c10h12n5o13p3 + (S)-Nadphx => H+ + NADPH + adp c10h12n5o10p2 + phosphate | mitochondrion | - | Naxd | -
NAD kinase, mitochondrial | NAD+ + atp c10h12n5o13p3 => H+ + NADP+ + adp c10h12n5o10p2 | mitochondrion | 2.7.1.23 | Nadk2 | -
BiGGRxn81 | NAD+ + dgtp c10h12n5o13p3 <=> H+ + NADP+ + dgdp c10h12n5o10p2 | cytosol | - | Nadk2 | -
BiGGRxn71 | h2o [mitochondrion] + NAD+ [mitochondrion] <=> H+ [mitochondrion] + adpribose c15h21n5o14p2 [cytosol] + nicotinamide [mitochondrion] | several | - | Sirt4 or Sirt7 or Sirt3 or Sirt1 or Acer3 or Sirt5 or Sirt2 or Naaa | -
BiGGRxn72 | h2o + NADP+ <=> NAD+ + phosphate | mitochondrion | - | Ctdspl2 or Inpp5f or LOC100758638 or Ptpdc1 or Pxylp1 or Sgpp2 or Sacm1l or Fig4 or Plpp6 or LOC107977536 or LOC107977589 | -
NAD+:Protein-L-Arginine ADP-D-Ribosyltransferase | NAD+ + protein-l-arginine => H+ + protein-omega-n-(adenosine-5'-diphosphate-d-ribosyl)-l-arginine + nicotinamide | cytosol | - | Sirt6 or Art4 or Art1 or Art5 | -
NMN synthetase | H+ + 5-phospho-alpha-d-ribose 1-diphosphate + nicotinamide => diphosphate + nmn c11h14n2o8p | cytosol | 2.4.2.12 | Nampt | -
Nicotinamide-Nucleotide Adenylyltransferase | atp c10h12n5o13p3 + H+ + nmn c11h14n2o8p <=> diphosphate + NAD+ | cytosol | - | Nmnat3 or Nmnat2 or Nmnat2 | -
Nicotinamide N-methyltransferase | s-adenosyl-l-methionine + nicotinamide => s-adenosyl-l-homocysteine + 1 methylnicotinamide c7h9n2o | cytosol | 2.1.1.1 | Nnmt | -
purine-nucleoside phosphorylase | phosphate + n ribosylnicotinamide c11h15n2o5 <=> H+ + alpha-d-ribose 1-phosphate + nicotinamide | cytosol | 2.4.2, 2.4.2.1 | Pnp | -
nucleotide phosphatase | H+ + alpha-d-ribose 1-phosphate + nicotinate => phosphate + nicotinate d-ribonucleoside | cytosol | 2.4.2.1 | Pnp | -
Nicotinate D-Ribonucleoside Kinase | atp c10h12n5o13p3 + nicotinate d-ribonucleoside => H+ + adp c10h12n5o10p2 + nicotinate d-ribonucleotide | cytosol | 2.7.1.173 | - | -
nicotinate phosphoribosyltransferase | atp c10h12n5o13p3 + h2o + 5-phospho-alpha-d-ribose 1-diphosphate + nicotinate <=> diphosphate + phosphate + adp c10h12n5o10p2 + nicotinate d-ribonucleotide | cytosol | - | Naprt | -
Nicotinate-Nucleotide Adenylyltransferase | atp c10h12n5o13p3 + H+ + nicotinate d-ribonucleotide => diphosphate + deamino-nad+ | cytosol | 2.7.7.1, 2.7.7.18 | Nmnat3 or Nmnat2 or Nmnat2 or Nmnat1 | -
Deamino-NAD+ nucleotidohydrolase Nicotinate and nicotinamide metabolism EC:3.6.1.9 | h2o + deamino-nad+ => amp c10h12n5o7p + 2 H+ + nicotinate d-ribonucleotide | cytosol | 3.6.1.22, 3.6.1.9 | Enpp1 or Enpp3 | -
Nicotinate D-Ribonucleotide Phosphohydrolase | h2o + nicotinate d-ribonucleotide => phosphate + nicotinate d-ribonucleoside | cytosol | 3.1.3.-, 3.1.3.5 | Nt5e or Nt5c2 or Nt5c1a or Nt5c or Nt5c1b or Nt5c3a | -
NAD kinase | atp c10h12n5o13p3 + NAD+ => H+ + NADP+ + adp c10h12n5o10p2 | cytosol | 2.7.1.23 | Nadk | -
Nicotinamide-Nucleotide Adenylyltransferase, Mitochondrial | H+ + atp c10h12n5o13p3 + nmn c11h14n2o8p => NAD+ + diphosphate | mitochondrion | 2.7.7.1, 2.7.7.18 | Nmnat3 | -
nicotinamide-nucleotide adenylyltransferase | H+ + atp c10h12n5o13p3 + nmn c11h14n2o8p => diphosphate + NAD+ | nucleus | 2.7.7.1, 2.7.7.18 | Nmnat1 or Nmnat2 | -
Nicotinate-Nucleotide Adenylyltransferase, Mitochondrial | H+ + atp c10h12n5o13p3 + nicotinate d-ribonucleotide => diphosphate + deamino-nad+ | mitochondrion | 2.7.7.1, 2.7.7.18 | Nmnat3 | -
nicotinate-nucleotide adenylyltransferase | H+ + atp c10h12n5o13p3 + nicotinate d-ribonucleotide => diphosphate + deamino-nad+ | nucleus | 2.7.7.1, 2.7.7.18 | Nmnat1 | -
Deamido-NAD+:Ammonia Ligase (AMP-Forming) | atp c10h12n5o13p3 + deamino-nad+ + ammonium => H+ + diphosphate + NAD+ + amp c10h12n5o7p | nucleus | - | Nadsyn1 | -
nicotinate-nucleotide diphosphorylase (carboxylating) | 2 H+ + 5-phospho-alpha-d-ribose 1-diphosphate + quinolinic acid => diphosphate + co2 + nicotinate d-ribonucleotide | cytosol | 2.4.2.19 | Qprt | -
ribosylnicotinamide kinase | atp c10h12n5o13p3 + n ribosylnicotinamide c11h15n2o5 => H+ + adp c10h12n5o10p2 + nmn c11h14n2o8p | cytosol | 2.7.1.22 | LOC100751894 or Nmrk2 | -

Genes: Gapdh, Nadk2, Naxe, Naxd, Sirt4, Sirt7, Sirt3, Sirt1, Acer3, Sirt5, Sirt2, Naaa, Ctdspl2, Inpp5f, LOC100758638, Ptpdc1, Pxylp1, Sgpp2, Sacm1l, Fig4, Plpp6, LOC107977536, LOC107977589, Enpp1, Enpp3, Nadsyn1, Sirt6, Art4, Art1, Art5, Naprt, Nadk, Nmnat3, Nmnat1, Nmnat2, Nampt, Qprt, Nnmt, Pnp, Nt5e, Nt5c2, Nt5c1a, Nt5c, Nt5c1b, Nt5c3a, LOC100751894, Nmrk2